stellatic acid biosynthesis in Bilophila wadsworthia ATCC 49260
Subsystem of Generated by homology with MetaCyc database (JunGeng/Microbiota-D3), a genome-scale metabolic model of Bilophila wadsworthia ATCC 49260. It holds 3 reactions and 1 gene.

1. geranyl pyrophosphate synthase;dimethylallyltransferase;geranylpyrophosphate synthase;geranyl diphosphate synthase;dimethylallyltranstransferase (GPPSYN-RXN), EC 2.5.1.1
   dimethylallyl diphosphate + isopentenyl diphosphate => geranyl diphosphate + diphosphate  (system)
   Genes: WP_009733578.1

2. farnesyl diphosphate synthase;omega,E,E-farnesyl diphosphate synthase;farnesyl pyrophosphate synthase (FPPSYN-RXN), EC 2.5.1.10
   isopentenyl diphosphate + geranyl diphosphate => (2E,6E)-farnesyl diphosphate + diphosphate  (system)
   Genes: WP_009733578.1

3. geranylgeranyl pyrophosphate synthase;geranylgeranyl diohosphate synthase;geranylgeranyl diphosphate synthase;omega,E,E,E-geranyl-geranyl diphosphate synthase;farnesyltranstransferase;fusicoccadiene synthase (FARNESYLTRANSTRANSFERASE-RXN), EC 2.5.1.29
   isopentenyl diphosphate + (2E,6E)-farnesyl diphosphate => geranylgeranyl diphosphate + diphosphate  (system)
   Genes: WP_009733578.1